B_fragilis_HM_712 (behzadk/ParaGEM): Glycerophospholipid metabolism
Organism: an organism or community that the file does not name
89 reactions and 13 genes.
The model file names no subsystems; reactions are grouped by the subsystem or pathway that their identifiers have in BiGG, VMH, KEGG or MetaCyc, so a group may be only a fragment of its pathway.

reaction | equation | compartment | EC | gene rule | PMID
2-acyl-glycerophospho-ethanolamine acyltransferase (n-C16:0) | 2-Acyl-sn-glycero-3-phosphoethanolamine (n-C16:0) + ATP + Hexadecanoate (n-C16:0) => AMP + Phosphatidylethanolamine (dihexadecanoyl, n-C16:0) + Diphosphate | cytosol | 2.3.1.40 | EIY47755_1 | -
2-acyl-glycerophospho-ethanolamine acyltransferase (n-C18:0) | 2-Acyl-sn-glycero-3-phosphoethanolamine (n-C18:0) + ATP + Octadecanoate (n-C18:0) => AMP + Phosphatidylethanolamine (dioctadecanoyl, n-C18:0) + Diphosphate | cytosol | 2.3.1.40 | EIY47755_1 | -
2-acyl-glycerophospho-glycerol acyltransferase (n-C16:0) | 2-Acyl-sn-glycero-3-phosphoglycerol (n-C16:0) + ATP + Hexadecanoate (n-C16:0) => AMP + Phosphatidylglycerol (dihexadecanoyl, n-C16:0) + Diphosphate | cytosol | - | EIY47755_1 | -
2-acyl-glycerophospho-glycerol acyltransferase (n-C16:1) | 2-Acyl-sn-glycero-3-phosphoglycerol (n-C16:1) + ATP + Hexadecenoate (n-C16:1) => AMP + Phosphatidylglycerol (dihexadec-9-enoyl, n-C16:1) + Diphosphate | cytosol | - | EIY47755_1 | -
2-acyl-glycerophospho-glycerol acyltransferase (n-C18:0) | 2-Acyl-sn-glycero-3-phosphoglycerol (n-C18:0) + ATP + Octadecanoate (n-C18:0) => AMP + Phosphatidylglycerol (dioctadecanoyl, n-C18:0) + Diphosphate | cytosol | - | EIY47755_1 | -
Aldose reductase (acetol) | Acetol + H+ + NADH => (R)-Propane-1,2-diol + NAD+ | cytosol | - | - | -
Diacylglycerol kinase (n-C12:0) | 1,2-Diacyl-sn-glycerol (didodecanoyl, n-C12:0) + ATP => ADP + H+ + 1,2-didodecanoyl-sn-glycerol 3-phosphate | cytosol | - | EIY47368_1 | -
CDP-diacylglycerol synthetase (n-C12:0) | CTP + H+ + 1,2-didodecanoyl-sn-glycerol 3-phosphate => CDP-1,2-didodecanoylglycerol + Diphosphate | cytosol | 2.7.7.41 | EIY42866_1 or EIY44405_1 or EIY51311_1 | -
Phosphatidylserine syntase (n-C12:0) | CDP-1,2-didodecanoylglycerol + L-Serine => CMP + H+ + Phosphatidylserine (didodecanoyl, n-C12:0) | cytosol | 2.7.8.8 | EIY51250_1 | -
Phosphatidylserine decarboxylase (n-C12:0) | H+ + Phosphatidylserine (didodecanoyl, n-C12:0) => CO2 + Phosphatidylethanolamine (didodecanoyl, n-C12:0) | cytosol | 4.1.1.65 | EIY51251_1 | -
Diacylglycerol kinase (n-C14:0) | 1,2-Diacyl-sn-glycerol (ditetradecanoyl, n-C14:0) + ATP => ADP + H+ + 1,2-ditetradecanoyl-sn-glycerol 3-phosphate | cytosol | - | EIY47368_1 | -
CDP-diacylglycerol synthetase (n-C14:0) | CTP + H+ + 1,2-ditetradecanoyl-sn-glycerol 3-phosphate => CDP-1,2-ditetradecanoylglycerol + Diphosphate | cytosol | 2.7.7.41 | EIY42866_1 or EIY44405_1 or EIY51311_1 | -
Phosphatidylserine syntase (n-C14:0) | CDP-1,2-ditetradecanoylglycerol + L-Serine => CMP + H+ + Phosphatidylserine (ditetradecanoyl, n-C14:0) | cytosol | - | EIY51250_1 | -
Phosphatidylserine decarboxylase (n-C14:0) | H+ + Phosphatidylserine (ditetradecanoyl, n-C14:0) => CO2 + Phosphatidylethanolamine (ditetradecanoyl, n-C14:0) | cytosol | - | EIY51251_1 | -
Diacylglycerol kinase (n-C14:1) | 1,2-Diacyl-sn-glycerol (ditetradec-7-enoyl, n-C14:1) + ATP => ADP + H+ + 1,2-ditetradec-7-enoyl-sn-glycerol 3-phosphate | cytosol | - | EIY47368_1 | -
CDP-diacylglycerol synthetase (n-C14:1) | CTP + H+ + 1,2-ditetradec-7-enoyl-sn-glycerol 3-phosphate => CDP-1,2-ditetradec-7-enoylglycerol + Diphosphate | cytosol | 2.7.7.41 | EIY44405_1 or EIY51311_1 | -
Phosphatidylserine syntase (n-C14:1) | CDP-1,2-ditetradec-7-enoylglycerol + L-Serine => CMP + H+ + Phosphatidylserine (ditetradec-7-enoyl, n-C14:1) | cytosol | - | EIY51250_1 | -
Phosphatidylserine decarboxylase (n-C14:1) | H+ + Phosphatidylserine (ditetradec-7-enoyl, n-C14:1) => CO2 + Phosphatidylethanolamine (ditetradec-7-enoyl, n-C14:1) | cytosol | - | EIY51251_1 | -
Diacylglycerol kinase (n-C16:0) | 1,2-Diacyl-sn-glycerol (dihexadecanoyl, n-C16:0) + ATP => ADP + H+ + 1,2-dihexadecanoyl-sn-glycerol 3-phosphate | cytosol | 2.7.1.107 | EIY47368_1 | -
CDP-diacylglycerol synthetase (n-C16:0) | CTP + H+ + 1,2-dihexadecanoyl-sn-glycerol 3-phosphate => CDP-1,2-dihexadecanoylglycerol + Diphosphate | cytosol | 2.7.7.41 | EIY42866_1 or EIY44405_1 or EIY51311_1 | -
CDPPT160 | CDP-1,2-dihexadecanoylglycerol + Myo-Inositol => CMP + H+ + Phosphatidyl 1D myo inositol | cytosol | - | - | -
Phosphatidylserine syntase (n-C16:0) | CDP-1,2-dihexadecanoylglycerol + L-Serine => CMP + H+ + Phosphatidylserine (dihexadecanoyl, n-C16:0) | cytosol | 2.7.8.8 | EIY51250_1 | -
Phosphatidylserine decarboxylase (n-C16:0) | H+ + Phosphatidylserine (dihexadecanoyl, n-C16:0) => CO2 + Phosphatidylethanolamine (dihexadecanoyl, n-C16:0) | cytosol | 4.1.1.65 | EIY51251_1 | -
Diacylglycerol kinase (n-C16:1) | 1,2-Diacyl-sn-glycerol (dihexadec-9-enoyl, n-C16:1) + ATP => ADP + H+ + 1,2-dihexadec-9-enoyl-sn-glycerol 3-phosphate | cytosol | - | EIY47368_1 | -
CDP-diacylglycerol synthetase (n-C16:1) | CTP + H+ + 1,2-dihexadec-9-enoyl-sn-glycerol 3-phosphate => CDP-1,2-dihexadec-9-enoylglycerol + Diphosphate | cytosol | 2.7.7.41 | EIY42866_1 or EIY44405_1 or EIY51311_1 | -
Phosphatidylserine syntase (n-C16:1) | CDP-1,2-dihexadec-9-enoylglycerol + L-Serine => CMP + H+ + Phosphatidylserine (dihexadec-9-enoyl, n-C16:1) | cytosol | 2.7.8.8 | EIY51250_1 | -
Phosphatidylserine decarboxylase (n-C16:1) | H+ + Phosphatidylserine (dihexadec-9-enoyl, n-C16:1) => CO2 + Phosphatidylethanolamine (dihexadec-9enoyl, n-C16:1) | cytosol | 4.1.1.65 | EIY51251_1 | -
Diacylglycerol kinase (n-C18:0) | 1,2-Diacyl-sn-glycerol (dioctadecanoyl, n-C18:0) + ATP => ADP + H+ + 1,2-dioctadecanoyl-sn-glycerol 3-phosphate | cytosol | - | EIY47368_1 | -
CDP-diacylglycerol synthetase (n-C18:0) | CTP + H+ + 1,2-dioctadecanoyl-sn-glycerol 3-phosphate => CDP-1,2-dioctadecanoylglycerol + Diphosphate | cytosol | 2.7.7.41 | EIY42866_1 or EIY44405_1 or EIY51311_1 | -
Phosphatidylserine syntase (n-C18:0) | CDP-1,2-dioctadecanoylglycerol + L-Serine => CMP + H+ + Phosphatidylserine (dioctadecanoyl, n-C18:0) | cytosol | 2.7.8.8 | EIY51250_1 | -
Phosphatidylserine decarboxylase (n-C18:0) | H+ + Phosphatidylserine (dioctadecanoyl, n-C18:0) => CO2 + Phosphatidylethanolamine (dioctadecanoyl, n-C18:0) | cytosol | 4.1.1.65 | EIY51251_1 | -
Diacylglycerol kinase (n-C18:1) | 1,2-Diacyl-sn-glycerol (dioctadec-11-enoyl, n-C18:1) + ATP => ADP + H+ + 1,2-dioctadec-11-enoyl-sn-glycerol 3-phosphate | cytosol | - | EIY47368_1 | -
CDP-diacylglycerol synthetase (n-C18:1) | CTP + H+ + 1,2-dioctadec-11-enoyl-sn-glycerol 3-phosphate => CDP-1,2-dioctadec-11-enoylglycerol + Diphosphate | cytosol | 2.7.7.41 | EIY42866_1 or EIY44405_1 or EIY51311_1 | -
Phosphatidylglycerol synthase (n-C18:1) | CDP-1,2-dioctadec-11-enoylglycerol + Glycerol 3-phosphate => CMP + H+ + Phosphatidylglycerophosphate (dioctadec-11-enoyl, n-C18:1) | cytosol | 2.7.8.5 | - | -
Phosphatidylserine syntase (n-C18:1) | CDP-1,2-dioctadec-11-enoylglycerol + L-Serine => CMP + H+ + Phosphatidylserine (dioctadec-11-enoyl, n-C18:1) | cytosol | 2.7.8.8 | EIY51250_1 | -
Phosphatidylserine decarboxylase (n-C18:1) | H+ + Phosphatidylserine (dioctadec-11-enoyl, n-C18:1) => CO2 + Phosphatidylethanolamine (dioctadec-11-enoyl, n-C18:1) | cytosol | 4.1.1.65 | EIY51251_1 | -
Lysophospholipase L2 (2-acylglycerophosphoethanolamine, n-C12:0) | 2-Acyl-sn-glycero-3-phosphoethanolamine (n-C12:0) + H2O => Dodecanoate (n-C12:0) + Sn-Glycero-3-phosphoethanolamine + H+ | cytosol | - | - | -
2-acyl-glycerophospho-ethanolamine acyltransferase (n-C12:0) | 2-Acyl-sn-glycero-3-phosphoethanolamine (n-C12:0) + ATP + Dodecanoate (n-C12:0) => AMP + Phosphatidylethanolamine (didodecanoyl, n-C12:0) + Diphosphate | cytosol | - | EIY47755_1 | -
2-acyl-glycerophospho-glycerol acyltransferase (n-C12:0) | 2-Acyl-sn-glycero-3-phosphoglycerol (n-C12:0) + ATP + Dodecanoate (n-C12:0) => AMP + Phosphatidylglycerol (didodecanoyl, n-C12:0) + Diphosphate | cytosol | - | EIY47755_1 | -
Glycerophosphodiester phosphodiesterase (Glycerophosphoethanolamine) | Sn-Glycero-3-phosphoethanolamine + H2O => Ethanolamine + Glycerol 3-phosphate + H+ | cytosol | 3.1.4.46 | EIY41274_1 or EIY41284_1 or EIY46402_1 | -
Glycerol-3-phosphate acyltransferase (C12:0) | Dodecanoyl-ACP (n-C12:0ACP) + Glycerol 3-phosphate => 1-dodecanoyl-sn-glycerol 3-phosphate + Acyl carrier protein | cytosol | 2.3.1.15 | - | -
1-tetradecanoyl-sn-glycerol 3-phosphate O-acyltransferase (n-C12:0) | 1-dodecanoyl-sn-glycerol 3-phosphate + Dodecanoyl-ACP (n-C12:0ACP) => Acyl carrier protein + 1,2-didodecanoyl-sn-glycerol 3-phosphate | cytosol | 2.3.1.51 | EIY44404_1 or EIY45368_1 | -
Glycerol-3-phosphate acyltransferase (C14:0) | Glycerol 3-phosphate + Myristoyl-ACP (n-C14:0ACP) => 1-tetradecanoyl-sn-glycerol 3-phosphate + Acyl carrier protein | cytosol | 2.3.1.15 | - | -
1-tetradecanoyl-sn-glycerol 3-phosphate O-acyltransferase (n-C14:0) | 1-tetradecanoyl-sn-glycerol 3-phosphate + Myristoyl-ACP (n-C14:0ACP) => Acyl carrier protein + 1,2-ditetradecanoyl-sn-glycerol 3-phosphate | cytosol | 2.3.1.51 | EIY44404_1 or EIY45368_1 | -
Glycerol-3-phosphate acyltransferase (C14:1) | Glycerol 3-phosphate + Cis-tetradec-7-enoyl-[acyl-carrier protein] (n-C14:1) => 1-tetradec-7-enoyl-sn-glycerol 3-phosphate + Acyl carrier protein | cytosol | 2.3.1.15 | - | -
1-tetradec-7-enoyl-sn-glycerol 3-phosphate O-acyltransferase (n-C14:1) | 1-tetradec-7-enoyl-sn-glycerol 3-phosphate + Cis-tetradec-7-enoyl-[acyl-carrier protein] (n-C14:1) => Acyl carrier protein + 1,2-ditetradec-7-enoyl-sn-glycerol 3-phosphate | cytosol | 2.3.1.51 | EIY45368_1 | -
Glycerol-3-phosphate acyltransferase (C16:0) | Glycerol 3-phosphate + Palmitoyl-ACP (n-C16:0ACP) => 1-hexadecanoyl-sn-glycerol 3-phosphate + Acyl carrier protein | cytosol | 2.3.1.15 | - | -
1-hexadecanoyl-sn-glycerol 3-phosphate O-acyltransferase (n-C16:0) | 1-hexadecanoyl-sn-glycerol 3-phosphate + Palmitoyl-ACP (n-C16:0ACP) => Acyl carrier protein + 1,2-dihexadecanoyl-sn-glycerol 3-phosphate | cytosol | 2.3.1.51 | EIY44404_1 or EIY45368_1 | -
Glycerol-3-phosphate acyltransferase (C16:1) | Glycerol 3-phosphate + Cis-hexadec-9-enoyl-[acyl-carrier protein] (n-C16:1) => 1-hexadec-9-enoyl-sn-glycerol 3-phosphate + Acyl carrier protein | cytosol | 2.3.1.15 | - | -
1-hexadec-7-enoyl-sn-glycerol 3-phosphate O-acyltransferase (n-C16:1) | 1-hexadec-9-enoyl-sn-glycerol 3-phosphate + Cis-hexadec-9-enoyl-[acyl-carrier protein] (n-C16:1) => Acyl carrier protein + 1,2-dihexadec-9-enoyl-sn-glycerol 3-phosphate | cytosol | 2.3.1.51 | EIY44404_1 or EIY45368_1 | -
Glycerol-3-phosphate acyltransferase (C18:0) | Glycerol 3-phosphate + Octadecanoyl-ACP (n-C18:0ACP) => 1-octadecanoyl-sn-glycerol 3-phosphate + Acyl carrier protein | cytosol | 2.3.1.15 | - | -
1-octadecanoyl-sn-glycerol 3-phosphate O-acyltransferase (n-C18:0) | 1-octadecanoyl-sn-glycerol 3-phosphate + Octadecanoyl-ACP (n-C18:0ACP) => Acyl carrier protein + 1,2-dioctadecanoyl-sn-glycerol 3-phosphate | cytosol | 2.3.1.51 | EIY44404_1 or EIY45368_1 | -
Glycerol-3-phosphate acyltransferase (C18:1) | Glycerol 3-phosphate + Cis-octadec-11-enoyl-[acyl-carrier protein] (n-C18:1) => 1-octadec-11-enoyl-sn-glycerol 3-phosphate + Acyl carrier protein | cytosol | 2.3.1.15 | - | -
1-octadec-7-enoyl-sn-glycerol 3-phosphate O-acyltransferase (n-C18:1) | 1-octadec-11-enoyl-sn-glycerol 3-phosphate + Cis-octadec-11-enoyl-[acyl-carrier protein] (n-C18:1) => Acyl carrier protein + 1,2-dioctadec-11-enoyl-sn-glycerol 3-phosphate | cytosol | 2.3.1.51 | EIY44404_1 or EIY45368_1 | -
Glycerol-3-phosphate dehydrogenase (NAD) | Glycerol 3-phosphate + NAD+ <=> Dihydroxyacetone phosphate + H+ + NADH | cytosol | 1.1.1.94 | EIY43233_1 | -
Lysophospholipase L2 (2-acylglycerophosphoethanolamine, n-C14:0) | 2-Acyl-sn-glycero-3-phosphoethanolamine (n-C14:0) + H2O => Sn-Glycero-3-phosphoethanolamine + H+ + Tetradecanoate (n-C14:0) | cytosol | - | - | -
2-acyl-glycerophospho-ethanolamine acyltransferase (n-C14:0) | 2-Acyl-sn-glycero-3-phosphoethanolamine (n-C14:0) + ATP + Tetradecanoate (n-C14:0) => AMP + Phosphatidylethanolamine (ditetradecanoyl, n-C14:0) + Diphosphate | cytosol | - | EIY47755_1 | -
2-acyl-glycerophospho-glycerol acyltransferase (n-C14:0) | 2-Acyl-sn-glycero-3-phosphoglycerol (n-C14:0) + ATP + Tetradecanoate (n-C14:0) => AMP + Phosphatidylglycerol (ditetradecanoyl, n-C14:0) + Diphosphate | cytosol | - | EIY47755_1 | -
Lysophospholipase L2 (2-acylglycerophosphoethanolamine, n-C14:1) | 2-Acyl-sn-glycero-3-phosphoethanolamine (n-C14:1) + H2O => Sn-Glycero-3-phosphoethanolamine + H+ + Tetradecenoate (n-C14:1) | cytosol | - | - | -
2-acyl-glycerophospho-ethanolamine acyltransferase (n-C14:1) | 2-Acyl-sn-glycero-3-phosphoethanolamine (n-C14:1) + ATP + Tetradecenoate (n-C14:1) => AMP + Phosphatidylethanolamine (ditetradec-7-enoyl, n-C14:1) + Diphosphate | cytosol | - | EIY47755_1 | -
2-acyl-glycerophospho-glycerol acyltransferase (n-C14:1) | 2-Acyl-sn-glycero-3-phosphoglycerol (n-C14:1) + ATP + Tetradecenoate (n-C14:1) => AMP + Phosphatidylglycerol (ditetradec-7-enoyl, n-C14:1) + Diphosphate | cytosol | - | EIY47755_1 | -
Lysophospholipase L2 (2-acylglycerophosphoglycerol, n-C18:1) | 2-Acyl-sn-glycero-3-phosphoglycerol (n-C18:1) + H2O => Glycerophosphoglycerol + H+ + Octadecenoate (n-C18:1) | cytosol | - | - | -
Glycerophosphodiester phosphodiesterase (Glycerophosphoglycerol) | Glycerophosphoglycerol + H2O => Glycerol + Glycerol 3-phosphate + H+ | cytosol | 3.1.4.46 | EIY41274_1 or EIY41284_1 | -
2-acyl-glycerophospho-glycerol acyltransferase (n-C18:1) | 2-Acyl-sn-glycero-3-phosphoglycerol (n-C18:1) + ATP + Octadecenoate (n-C18:1) => AMP + Phosphatidylglycerol (dioctadec-11-enoyl, n-C18:1) + Diphosphate | cytosol | - | EIY47755_1 | -
Phosphatidate phosphatase (periplasmic, n-C12:0) | H2O + 1,2-didodecanoyl-sn-glycerol 3-phosphate => 1,2-Diacyl-sn-glycerol (didodecanoyl, n-C12:0) + Phosphate | periplasm | - | - | -
Phosphatidate phosphatase (periplasmic, n-C14:0) | H2O + 1,2-ditetradecanoyl-sn-glycerol 3-phosphate => 1,2-Diacyl-sn-glycerol (ditetradecanoyl, n-C14:0) + Phosphate | periplasm | - | - | -
Phosphatidate phosphatase (periplasmic, n-C14:1) | H2O + 1,2-ditetradec-7-enoyl-sn-glycerol 3-phosphate => 1,2-Diacyl-sn-glycerol (ditetradec-7-enoyl, n-C14:1) + Phosphate | periplasm | - | - | -
Phosphatidate phosphatase (periplasmic, n-C16:0) | H2O + 1,2-dihexadecanoyl-sn-glycerol 3-phosphate => 1,2-Diacyl-sn-glycerol (dihexadecanoyl, n-C16:0) + Phosphate | periplasm | 3.1.3.4 | - | -
Phosphatidate phosphatase (periplasmic, n-C16:1) | H2O + 1,2-dihexadec-9-enoyl-sn-glycerol 3-phosphate => 1,2-Diacyl-sn-glycerol (dihexadec-9-enoyl, n-C16:1) + Phosphate | periplasm | - | - | -
Phosphatidate phosphatase (periplasmic, n-C18:0) | H2O + 1,2-dioctadecanoyl-sn-glycerol 3-phosphate => 1,2-Diacyl-sn-glycerol (dioctadecanoyl, n-C18:0) + Phosphate | periplasm | - | - | -
Phosphatidate phosphatase (periplasmic, n-C18:1) | H2O + 1,2-dioctadec-11-enoyl-sn-glycerol 3-phosphate => 1,2-Diacyl-sn-glycerol (dioctadec-11-enoyl, n-C18:1) + Phosphate | periplasm | - | - | -
Phosphatidylglycerol phosphate phosphatase (periplasm, n-C18:1) | H2O + Phosphatidylglycerophosphate (dioctadec-11-enoyl, n-C18:1) => Phosphatidylglycerol (dioctadec-11-enoyl, n-C18:1) + Phosphate | periplasm | 3.1.3.27 | - | -
Phospholipase A1 (phosphatidylglycerol, n-C18:1) (periplasm) | H2O + Phosphatidylglycerol (dioctadec-11-enoyl, n-C18:1) => 2-Acyl-sn-glycero-3-phosphoglycerol (n-C18:1) + H+ + Octadecenoate (n-C18:1) | periplasm | - | - | -
Phospholipase A1 (phosphatidylethanolamine, n-C12:0) (periplasm) | H2O + Phosphatidylethanolamine (didodecanoyl, n-C12:0) => 2-Acyl-sn-glycero-3-phosphoethanolamine (n-C12:0) + Dodecanoate (n-C12:0) + H+ | periplasm | - | - | -
Phospholipase A1 (phosphatidylethanolamine, n-C14:0) (periplasm) | H2O + Phosphatidylethanolamine (ditetradecanoyl, n-C14:0) => 2-Acyl-sn-glycero-3-phosphoethanolamine (n-C14:0) + H+ + Tetradecanoate (n-C14:0) | periplasm | - | - | -
Phospholipase A1 (phosphatidylethanolamine, n-C14:1) (periplasm) | H2O + Phosphatidylethanolamine (ditetradec-7-enoyl, n-C14:1) => 2-Acyl-sn-glycero-3-phosphoethanolamine (n-C14:1) + H+ + Tetradecenoate (n-C14:1) | periplasm | - | - | -
Phospholipase A1 (phosphatidylglycerol, n-C12:0) (periplasm) | H2O + Phosphatidylglycerol (didodecanoyl, n-C12:0) => 2-Acyl-sn-glycero-3-phosphoglycerol (n-C12:0) + Dodecanoate (n-C12:0) + H+ | periplasm | - | - | -
Phospholipase A1 (phosphatidylglycerol, n-C14:0) (periplasm) | H2O + Phosphatidylglycerol (ditetradecanoyl, n-C14:0) => 2-Acyl-sn-glycero-3-phosphoglycerol (n-C14:0) + H+ + Tetradecanoate (n-C14:0) | periplasm | - | - | -
Phospholipase A1 (phosphatidylglycerol, n-C14:1) (periplasm) | H2O + Phosphatidylglycerol (ditetradec-7-enoyl, n-C14:1) => 2-Acyl-sn-glycero-3-phosphoglycerol (n-C14:1) + H+ + Tetradecenoate (n-C14:1) | periplasm | - | - | -
Phospholipase A1 (phosphatidylglycerol, n-C16:0) (periplasm) | H2O + Phosphatidylglycerol (dihexadecanoyl, n-C16:0) => 2-Acyl-sn-glycero-3-phosphoglycerol (n-C16:0) + H+ + Hexadecanoate (n-C16:0) | periplasm | - | - | -
Phospholipase A1 (phosphatidylglycerol, n-C16:1) (periplasm) | H2O + Phosphatidylglycerol (dihexadec-9-enoyl, n-C16:1) => 2-Acyl-sn-glycero-3-phosphoglycerol (n-C16:1) + H+ + Hexadecenoate (n-C16:1) | periplasm | - | - | -
Phospholipase A1 (phosphatidylglycerol, n-C18:0) (periplasm) | H2O + Phosphatidylglycerol (dioctadecanoyl, n-C18:0) => 2-Acyl-sn-glycero-3-phosphoglycerol (n-C18:0) + H+ + Octadecanoate (n-C18:0) | periplasm | - | - | -
Phospholipase A2 (phosphatidate, n-C16:0) (periplasm) | H2O + 1,2-dihexadecanoyl-sn-glycerol 3-phosphate => 1-hexadecanoyl-sn-glycerol 3-phosphate + H+ + Hexadecanoate (n-C16:0) | periplasm | 3.1.1.4 | - | -
Lysophospholipase L1 (2-acylglycerophosphotidate, n-C16:0) (periplasm) | 1-hexadecanoyl-sn-glycerol 3-phosphate + H2O => Glycerol 3-phosphate + H+ + Hexadecanoate (n-C16:0) | periplasm | 3.1.1.5 | - | -
Phospholipase A2 (phosphatidate, n-C18:0) (periplasm) | H2O + 1,2-dioctadecanoyl-sn-glycerol 3-phosphate => 1-octadecanoyl-sn-glycerol 3-phosphate + H+ + Octadecanoate (n-C18:0) | periplasm | 3.1.1.4 | - | -
Lysophospholipase L1 (2-acylglycerophosphotidate, n-C18:0) (periplasm) | 1-octadecanoyl-sn-glycerol 3-phosphate + H2O => Glycerol 3-phosphate + H+ + Octadecanoate (n-C18:0) | periplasm | 3.1.1.5 | - | -
Phospholipase A2 (phosphatidylethanolamine, n-C18:0) (periplasm) | H2O + Phosphatidylethanolamine (dioctadecanoyl, n-C18:0) => 1-Acyl-sn-glycero-3-phosphoethanolamine (n-C18:0) + H+ + Octadecanoate (n-C18:0) | periplasm | - | - | -
Lysophospholipase L1 (2-acylglycerophosphoethanolamine, n-C18:0) (periplasm) | 1-Acyl-sn-glycero-3-phosphoethanolamine (n-C18:0) + H2O => Sn-Glycero-3-phosphoethanolamine + H+ + Octadecanoate (n-C18:0) | periplasm | - | - | -
Sulfite reductase | 5 H+ + 3 NADH + Sulfite => 3 H2O + Hydrogen sulfide + 3 NAD+ | cytosol | - | - | -

Genes: EIY47755_1, EIY44404_1, EIY45368_1, EIY47368_1, EIY42866_1, EIY44405_1, EIY51311_1, EIY43233_1, EIY41274_1, EIY41284_1, EIY46402_1, EIY51251_1, EIY51250_1